AGORA2 Helicobacter pylori UM018: Methionine and cysteine metabolism
Organism: Helicobacter pylori UM018
13 reactions and 13 genes.
Reactions are grouped by the subsystem they have in other AGORA2 strains.

1. 3-Mercaptopyruvate Sulfurtransferase, EC 2.8.1.2
   hydrogen cyanide + 3-mercaptopyruvate → H+ + Pyruvate + thiocyanate  (cytoplasm)
   Genes: WP_001155623.1 or WP_024113054.1 or H264_RS0108230

2. L-methionine-S-oxide reductase, reversible, EC 1.8.4.13, 1.8.4.14
   L-Methionine Sulfoxide + Reduced thioredoxin ⇌ H2O + L-methionine + Oxidized thioredoxin  (cytoplasm)
   Genes: H264_RS0101160

3. Methionine Adenosyltransferase, EC 2.5.1.6
   ATP + H2O + L-methionine → S-Adenosyl-L-methionine + phosphate + Diphosphate  (cytoplasm)
   Genes: H264_RS0103735

4. S-adenosyl-L-methionine:S-adenosyl-L-methionine 3-amino-3-carboxypropyltransferase
   3 S-Adenosyl-L-methionine ⇌ 3 5-Methylthioadenosine + 4 H+ + Nicotianamine  (cytoplasm)
   Genes: WP_024113589.1

5. cysteine synthase (Thiosulfate), EC 2.5.1.47
   O-Acetyl-L-serine + Reduced thioredoxin + thiosulfate(2-) ⇌ Acetate + L-cysteine + H+ + Sulfite + Oxidized thioredoxin  (cytoplasm)
   Genes: WP_024113589.1

6. Cysteine Desulfhydrase, EC 4.4.1.1
   L-cysteine + H2O → Hydrogen sulfide + Ammonium + Pyruvate  (cytoplasm)
   Genes: H264_RS0104650 or WP_024113590.1

7. cysteine synthase, EC 2.5.1.47
   O-Acetyl-L-serine + Hydrogen sulfide → Acetate + L-cysteine + H+  (cytoplasm)
   Genes: 1287061.3.914_8.peg

8. 3-Mercaptopyruvate:Cyanide Sulfurtransferase, EC 2.8.1.2
   3-mercaptopyruvate + Sulfite → Pyruvate + thiosulfate(2-)  (cytoplasm)
   Genes: WP_024113054.1 or WP_001155623.1 or H264_RS0108230

9. S-ribosylhomocysteine cleavage enzyme, EC 4.4.1.21
   S-Ribosyl-L-homocysteine → 4,5-dihydroxy-2,3-pentanedione + L-homocysteine  (cytoplasm)
   Genes: WP_024113591.1 or H264_RS0104655

10. Cystathionine Beta-Synthase, EC 4.2.1.22
   L-homocysteine + L-serine → L-cystathionine + H2O  (cytoplasm)
   Genes: 1287061.3.914_8.peg

11. Cystathionine G-Lyase, EC 4.4.1.1
   L-cystathionine + H2O → 2-Oxobutanoate + L-cysteine + Ammonium  (cytoplasm)
   Genes: H264_RS0104650

12. Serine acetyltransferase (EC 2.3.1.30)
   Acetyl-CoA + L-serine → O-Acetyl-L-serine + CoA  (cytoplasm)
   Genes: 1287061.3.1027_1.peg

13. L-Serine Ammonia-Lyase Ec:4.3.1.17
   L-serine → Ammonium + Pyruvate  (cytoplasm)
   Genes: H264_RS0106335 and H264_RS0106335